# Dioxin degradation - Escherichia coli W
KEGG pathway ell00621
Organism: Escherichia coli W (Prokaryotes > Bacteria > Enterobacteria > Escherichia)
The steps and any description are KEGG's general ones. This genome's genes are matched to them by orthology.
Class: Metabolism > Xenobiotics biodegradation and metabolism

Reactions
- 2-Hydroxy-2,4-pentadienoate => 4-Hydroxy-2-oxopentanoate. 2-Hydroxy-2,4-pentadienoate + H2O <=> 4-Hydroxy-2-oxopentanoate (R02601, EC 4.2.1.80). Catalysed by 2-keto-4-pentenoate hydratase: mhpD (WFL_02105).
- 4-Hydroxy-2-oxopentanoate => Pyruvate + Acetaldehyde. Acetaldehyde + Pyruvate <=> 4-Hydroxy-2-oxopentanoate (R00750, EC 4.1.3.39). Catalysed by 4-hydroxy 2-oxovalerate aldolase: mhpE (WFL_02115).
- Acetaldehyde => Acetyl-CoA. Acetaldehyde + CoA + NAD+ <=> Acetyl-CoA + NADH + H+ (R00228, EC 1.2.1.10). Catalysed by acetaldehyde dehydrogenase: mhpF (WFL_02110).
- 2-Hydroxymuconate <=> gamma-Oxalocrotonate (R03966, EC 5.3.2.6). Catalysed by 4-oxalocrotonate tautomerase: pptA (WFL_07775).
